Cationic antimicrobial peptide (CAMP) resistance - Geobacillus sp. JS12
KEGG pathway gej01503
Organism: Geobacillus sp. JS12 (Prokaryotes > Bacteria > Bacilli > Geobacillus)
Derived from the reference map by orthology, which does not show that the pathway is active here.
Class: Human Diseases > Drug resistance: antimicrobial

Genes
A0V43_00260: N-acetylmuramoyl-L-alanine amidase [K01448; EC 3.5.1.28]
A0V43_13635: N-acetylmuramoyl-L-alanine amidase [K01448; EC 3.5.1.28]
A0V43_14005: N-acetylmuramoyl-L-alanine amidase [K01448; EC 3.5.1.28]
A0V43_16185: N-acetylmuramoyl-L-alanine amidase CwlD [K01448; EC 3.5.1.28]
A0V43_16485: N-acetylmuramoyl-L-alanine amidase [K01448; EC 3.5.1.28]
A0V43_17520: peptidase S1 [K04771; EC 3.4.21.107]
